Alanine and Aspartate Metabolism in an organism or community that the file does not name
Subsystem of lane122s000605_bin.3.p (franciscozorrilla/soil_auxo), a genome-scale metabolic model of an organism or community that the file does not name. It holds 9 reactions and 13 genes.
The model file names no subsystems; reactions are grouped by the subsystem or pathway that their identifiers have in BiGG, VMH, KEGG or MetaCyc, so a group may be only a fragment of its pathway.

1. Alanine racemase (ALAR), EC 5.1.1.1
   L-Alanine <=> D-Alanine  (cytosol)
   Genes: NODE_1702_length_1491_cov_2_415134_1 or NODE_910_length_2420_cov_2_007256_3

2. D-Amino acid dehydrogenase (DAAD), EC 1.4.99.1
   D-Alanine + Flavin adenine dinucleotide oxidized + H2O => Flavin adenine dinucleotide reduced + Ammonium + Pyruvate  (cytosol)
   Genes: NODE_621_length_3143_cov_0_915851_1 or NODE_6_length_15153_cov_1_650239_6

3. L-alanine transaminase (ALATA_L), EC 2.6.1.2
   2-Oxoglutarate + L-Alanine <=> L-Glutamate + Pyruvate  (cytosol)
   Genes: NODE_1212_length_2015_cov_1_642415_2 or NODE_75_length_7154_cov_2_092695_5

4. Aspartate transaminase (ASPTA), EC 2.6.1.1
   2-Oxoglutarate + L-Aspartate <=> L-Glutamate + Oxaloacetate  (cytosol)
   Genes: NODE_1021_length_2272_cov_2_078360_2 or NODE_122_length_6087_cov_1_908819_3 or NODE_97_length_6629_cov_2_211538_6

5. L-asparaginase (ASNNpp), EC 3.5.1.1, 3.5.1.38, 3.5.5.4
   L-Asparagine + H2O => L-Aspartate + Ammonium  (periplasm)
   Genes: NODE_1603_length_1620_cov_1_383668_1

6. L-asparaginase (ASNN), EC 3.5.1.1, 3.5.1.38, 3.5.5.4
   L-Asparagine + H2O => L-Aspartate + Ammonium  (cytosol)
   Genes: NODE_822_length_2587_cov_1_341434_1

7. Asparagine synthetase (ASNS2), EC 6.3.1.1, 6.3.5.4
   L-Aspartate + ATP + Ammonium => AMP + L-Asparagine + H+ + Diphosphate  (cytosol)
   Genes: NODE_822_length_2587_cov_1_341434_1

8. L-aspartate oxidase (ASPO1), EC 1.4.3.16, 1.4.3.2
   L-Aspartate + H2O + O2 => Hydrogen peroxide + Ammonium + Oxaloacetate  (cytosol)
   Genes: NODE_985_length_2315_cov_1_114835_3

9. L-aspartase (ASPT), EC 4.3.1.1
   L-Aspartate => Fumarate + Ammonium  (cytosol)
   Genes: NODE_899_length_2436_cov_1_687579_2

Genes: NODE_1702_length_1491_cov_2_415134_1, NODE_910_length_2420_cov_2_007256_3, NODE_1212_length_2015_cov_1_642415_2, NODE_75_length_7154_cov_2_092695_5, NODE_822_length_2587_cov_1_341434_1, NODE_1603_length_1620_cov_1_383668_1, NODE_985_length_2315_cov_1_114835_3, NODE_899_length_2436_cov_1_687579_2, NODE_1021_length_2272_cov_2_078360_2, NODE_122_length_6087_cov_1_908819_3, NODE_97_length_6629_cov_2_211538_6, NODE_621_length_3143_cov_0_915851_1, NODE_6_length_15153_cov_1_650239_6